One subsystem of AGORA2 Mycobacterium avium subsp paratuberculosis JQ6, a genome-scale metabolic model of Mycobacterium avium subsp paratuberculosis JQ6, version 2.01: 4 reactions and 13 genes.
Reactions are grouped by the subsystem they have in other AGORA2 strains.

- 7alpha,12alpha-Dihydroxy-3-oxochol-4-enoate <-> H2O + 12alpha-Hydroxy-3-oxochola-4,6-dienoate in the cytoplasm. 7alpha,12alpha-dihydroxy-3-oxochol-4-enoate hydro-lyase, encoded by WP_003872732.1.
- Glycodeoxycholic Acid + H2O -> deoxycholic acid + Glycine + H+ in the extracellular. Glycodeoxycholate hydrolysis by bile salt hydrolase (EC 3.5.1.24), encoded by IC39_RS01460 or IC39_RS10960 or IC39_RS06280 or WP_003873367.1 or WP_042908371.1 or WP_003874360.1.
- 3alpha,7alpha,12alpha,24-Tetrahydroxy-5beta-cholestanoyl-CoA + NAD+ <-> 3alpha,7alpha,12alpha-trihydroxy-24-oxo-5beta-cholestan-26-oyl-CoA(4-) + H+ + NADH in the cytoplasm. rxn03289, encoded by IC39_RS04105 or WP_003872933.1 or IC39_RS08035 or WP_016706320.1 or WP_003875437.1 or IC39_RS22255.
- H2O + Taurodeoxycholic acid -> deoxycholic acid + Taurine in the extracellular. Taurodeoxycholate hydrolysis by bile salt hydrolase (EC 3.5.1.24), encoded by IC39_RS06280 or IC39_RS10960 or WP_003873367.1 or WP_042908371.1 or IC39_RS01460 or WP_003874360.1.

Subsystem: Bile acid metabolism